Gut microbiome atlas model msp_0071: genome-scale metabolic model of Roseburia hominis (metagenomic species pangenome msp_0071)
An automatically built model of a metagenomic species pangenome from the Human Gut Microbiome Atlas. It has no gene rules.

The model has 1780 reactions, 1716 metabolites and 0 genes. Metabolites by compartment: cytosol 1562, boundary 153, extracellularC 1.
The model file names no subsystems; reactions are grouped by the subsystem or pathway that their identifiers have in BiGG, VMH, KEGG or MetaCyc, so a group may be only a fragment of its pathway.

Subsystems (reactions, genes):
- Reactions with no subsystem: 541, 0
- Transport: 164, 0
- Exchange and demand reactions: 143, 0
- Purine metabolism: 64, 0
- Pyrimidine metabolism: 48, 0
- Fatty acid biosynthesis: 46, 0
- Porphyrin and chlorophyll metabolism: 41, 0
- Amino sugar and nucleotide sugar metabolism: 30, 0
- Cysteine and methionine metabolism: 25, 0
- Arginine and proline metabolism: 23, 0
- Glycolysis / Gluconeogenesis: 22, 0
- Starch and sucrose metabolism: 21, 0
- Glycine, serine and threonine metabolism: 21, 0
- Nicotinate and nicotinamide metabolism: 19, 0
- Galactose metabolism: 19, 0
- Pentose and glucuronate interconversions: 18, 0
- Phenylalanine, tyrosine and tryptophan biosynthesis: 18, 0
- Aminoacyl-tRNA biosynthesis: 18, 0
- One carbon pool by folate: 17, 0
- Pentose phosphate pathway: 17, 0
- Glycerophospholipid metabolism: 16, 0
- Terpenoid backbone biosynthesis: 16, 0
- Alanine, aspartate and glutamate metabolism: 15, 0
- Lysine biosynthesis: 15, 0
- Pantothenate and CoA biosynthesis: 14, 0
- Ubiquinone and other terpenoid-quinone biosynthesis: 14, 0
- Fructose and mannose metabolism: 14, 0
- Glycerolipid metabolism: 12, 0
- Valine, leucine and isoleucine biosynthesis: 12, 0
- Histidine metabolism: 12, 0
- Peptidoglycan biosynthesis: 12, 0
- Fatty Acid Degradation: 11, 0
- Glyoxylate and dicarboxylate metabolism: 11, 0
- Pyruvate metabolism: 10, 0
- Propanoate metabolism: 10, 0
- Folate biosynthesis: 10, 0
- Thiamine metabolism: 10, 0
- Drug metabolism - other enzymes: 10, 0
- Citrate cycle (TCA cycle): 9, 0
- Valine, leucine and isoleucine degradation: 9, 0
- Butanoate metabolism: 9, 0
- Vitamin B6 metabolism: 8, 0
- Fatty acid elongation: 8, 0
- Primary bile acid biosynthesis: 8, 0
- Methane metabolism: 7, 0
- Phenylalanine metabolism: 6, 0
- Streptomycin biosynthesis: 6, 0
- beta-Alanine metabolism: 6, 0
- Sphingolipid metabolism: 6, 0
- Nitrogen metabolism: 5, 0
- Riboflavin metabolism: 5, 0
- Glutathione metabolism: 5, 0
- Tryptophan metabolism: 5, 0
- Steroid hormone biosynthesis: 5, 0
- Selenocompound metabolism: 5, 0
- Benzoate degradation: 4, 0
- Sulfur metabolism: 4, 0
- Tyrosine metabolism: 4, 0
- Inositol phosphate metabolism: 4, 0
- Lipopolysaccharide biosynthesis: 4, 0
- D-Glutamine and D-glutamate metabolism: 3, 0
- D-Alanine metabolism: 3, 0
- Phosphonate and phosphinate metabolism: 3, 0
- Polyketide sugar unit biosynthesis: 3, 0
- Steroid biosynthesis: 3, 0
- Limonene and pinene degradation: 3, 0
- Chloroalkane and chloroalkene degradation: 3, 0
- alpha-Linolenic acid metabolism: 3, 0
- Nitrotoluene degradation: 3, 0
- Taurine and hypotaurine metabolism: 2, 0
- Synthesis and degradation of ketone bodies: 2, 0
- Lysine degradation: 2, 0
- Carbon fixation in photosynthetic organisms: 2, 0
- Biotin metabolism: 2, 0
- Aminobenzoate degradation: 2, 0
- L-idonate degradation: 2, 0
- Cyanoamino acid metabolism: 2, 0
- enterobacterial common antigen biosynthesis: 2, 0
- Phenylpropanoid biosynthesis: 2, 0
- Butirosin and neomycin biosynthesis: 2, 0
- Naphthalene degradation: 2, 0
- Arachidonic acid metabolism: 2, 0
- Ascorbate and aldarate metabolism: 2, 0
- Geraniol degradation: 2, 0
- superpathway of fatty acid biosynthesis II (plant): 2, 0
- (aminomethyl)phosphonate degradation: 1, 0
- pyruvate fermentation to acetate and lactate I: 1, 0
- superoxide radicals degradation: 1, 0
- glucose and glucose-1-phosphate degradation: 1, 0
- superpathway of chorismate metabolism: 1, 0
- S-methyl-5-thio-alpha-D-ribose 1-phosphate degradation II: 1, 0
- choline-O-sulfate degradation: 1, 0
- superpathway of (Kdo)2-lipid A biosynthesis: 1, 0
- succinoglycan biosynthesis: 1, 0
- sedoheptulose bisphosphate bypass: 1, 0
- L-lysine biosynthesis I: 1, 0
- C5-Branched dibasic acid metabolism: 1, 0
- glycocholate metabolism (bacteria): 1, 0
- methylglyoxal degradation VI: 1, 0
- superpathway of seleno-compound metabolism: 1, 0
- Caprolactam degradation: 1, 0
- 4-hydroxyphenylacetate degradation: 1, 0
- D-Arginine and D-ornithine metabolism: 1, 0
- lactose degradation II: 1, 0
- Chlorocyclohexane and chlorobenzene degradation: 1, 0
- poly(ribitol phosphate) wall teichoic acid biosynthesis I (B. subtilis): 1, 0
- acetyl-CoA fermentation to butanoate II: 1, 0
- unsaturated, even numbered fatty acid beta-oxidation: 1, 0
- Isoflavonoid biosynthesis: 1, 0
- Biosynthesis of ansamycins: 1, 0
- Biosynthesis of vancomycin group antibiotics: 1, 0
- Metabolism of xenobiotics by cytochrome P450: 1, 0
- colanic acid building blocks biosynthesis: 1, 0
- kojibiose degradation: 1, 0
- oxalate degradation II: 1, 0
- long-chain fatty acid activation: 1, 0
- N-Glycan biosynthesis: 1, 0
- S-adenosyl-L-methionine cycle I: 1, 0
- Ether lipid metabolism: 1, 0
- Glycosphingolipid biosynthesis - ganglio series: 1, 0
- Penicillin and cephalosporin biosynthesis: 1, 0
- UREA CYCLE: 1, 0
- vancomycin resistance I: 1, 0
- Biosynthesis of unsaturated fatty acids: 1, 0
- Lipoic acid metabolism: 1, 0
- superpathway of cytosolic glycolysis (plants), pyruvate dehydrogenase and TCA cycle: 1, 0
- palmitate biosynthesis I (animals and fungi): 1, 0
- superpathway of branched chain amino acid biosynthesis: 1, 0
- spermine and spermidine degradation I: 1, 0
- superpathway of phospholipid biosynthesis I (bacteria): 1, 0
- Flavone and flavonol biosynthesis: 1, 0
- sulfide oxidation III (persulfide dioxygenase): 1, 0
- ketogluconate metabolism: 1, 0
- ATP biosynthesis: 1, 0
- L-leucine degradation I: 1, 0

Biomass reaction Biomass_Bacteria: 54.613 H2O + 59.98 ATP + 0.001787 NAD + 4.5e-05 NADH + 0.000335 NADPH + 0.000112 NADP + 0.000168 CoA + 0.01128 NH3 + 0.000223 FAD + 0.000223 Pyridoxal phosphate + 0.000223 S-Adenosyl-L-methionine + 0.000279 Acetyl-CoA + 0.2557 L-Glutamate + 0.000223 Heme + 0.003008 Mn2+ + 0.5953 Glycine + 0.003008 Zn2+ + 0.4991 L-Alanine + 0.2091 GTP + 0.3334 L-Lysine + 0.2342 L-Aspartate + 0.000223 GSH + 0.00376 Sulfate + 0.2874 L-Arginine + 0.1298 CTP + 0.2557 L-Glutamine + 0.2097 L-Serine + 0.000223 TPP + 0.003008 Cu2+ + 0.1493 L-Methionine + 0.1401 UTP + 0.004512 Ca2+ + 0.05523 L-Tryptophan + 0.18 L-Phenylalanine + 0.134 L-Tyrosine + 3.1e-05 Malonyl-CoA + 9.8e-05 Succinyl-CoA + 0.08899 L-Cysteine + 0.000223 Tetrahydrofolate + 0.004512 Cl- + 0.4378 L-Leucine + 0.02481 dATP + 0.03327 Putrescine + 0.0921 L-Histidine + 0.000223 5-10-Methylenetetrahydrofolate + 0.2148 L-Proline + 0.2342 L-Asparagine + 0.003008 Co2+ + 0.4119 L-Valine + 0.2465 L-Threonine + 0.000223 10-Formyltetrahydrofolate + 0.000223 Chorismate + 0.000223 Riboflavin + 0.02561 dGTP + 0.007519 Mg + 0.006744 Spermidine + 0.2823 L-Isoleucine + 0.000223 5-Methyltetrahydrofolate + 0.02561 dCTP + 0.02481 TTP + 0.000223 Siroheme + 5.5e-05 Bactoprenyl diphosphate + 0.006767 Fe2+ + 0.006767 fe3 + 0.001345 two linked disacharide tripeptide murein units (uncrosslinked, middle of chain) + 0.000605 two disacharide linked murein units, tripeptide crosslinked tetrapeptide (A2pm->D-ala) (middle of chain) + 0.005381 two linked disacharide tetrapeptide murein units (uncrosslinked, middle of chain) + 0.005448 two disacharide linked murein units, tetrapeptide corsslinked tetrapeptide (A2pm->D-ala) (middle of chain) + 0.000673 three disacharide linked murein units (tetrapeptide crosslinked tetrapeptide (A2pm->D-ala) & tetrapeptide corsslinked tetrapeptide (A2pm->D-ala)) (middle of chain) => 59.81 ADP + 58.8062 Phosphate + 0.7498 PPi + 59.81 H+ + Biomass